Pathway: Starch and sucrose metabolism - Bifidobacterium catenulatum DSM 16992 = JCM 1194 = LMG 11043
KEGG pathway bcat00500
Organism: Bifidobacterium catenulatum DSM 16992 = JCM 1194 = LMG 11043 (Prokaryotes > Bacteria > Actinomycetota > Bifidobacterium)
Genes are placed on KEGG's reference pathway by orthology. The organism may not use every step.
Class: Metabolism > Carbohydrate metabolism

Trehalose biosynthesis, D-glucose-1P => trehalose (module M00565, partly present)
1) D-Glucose 1-phosphate => ADP-glucose. ATP + D-Glucose 1-phosphate <=> Diphosphate + ADP-glucose (R00948, EC 2.7.7.27). Catalysed by glucose-1-phosphate adenylyltransferase: BBCT_0763.
2) ADP-glucose => Amylose. Reaction R02421. No gene is listed for this step.
3) Amylose <=> Starch (R02110, EC 2.4.1.18). Catalysed by 1,4-alpha-glucan branching enzyme: BBCT_0693.
4) Starch => Maltodextrin. Starch + n H2O <=> (n+1) Maltodextrin (R11261, EC 3.2.1.68). Catalysed by isoamylase: BBCT_0711, BBCT_0300.
5) Maltodextrin <=> 1-alpha-D-[(1->4)-alpha-D-Glucosyl](n-1)-alpha-D-glucopyranoside. Reaction R01824. No gene is listed for this step.
6) 1-alpha-D-[(1->4)-alpha-D-Glucosyl](n-1)-alpha-D-glucopyranoside => alpha,alpha-Trehalose. Reaction R11256. No gene is listed for this step.

Glycogen degradation, glycogen => glucose-6P (module M00855, partly present)
1) Starch => D-Glucose 1-phosphate. Starch + Orthophosphate <=> Amylose + D-Glucose 1-phosphate (R02111, EC 2.4.1.1). Catalysed by glycogen phosphorylase: BBCT_0022; 4-alpha-glucanotransferase: BBCT_1618, BBCT_0297.
2) D-Glucose 1-phosphate <=> D-Glucose 6-phosphate (R08639, EC 5.4.2.2). Catalysed by phosphoglucomutase: BBCT_0349.

Further reactions
  D-Glucose 1-phosphate => UDP-glucose. UTP + D-Glucose 1-phosphate <=> Diphosphate + UDP-glucose (R00289, EC 2.7.7.9). Catalysed by UTP--glucose-1-phosphate uridylyltransferase: BBCT_0958.
  D-Glucose 6-phosphate <=> D-Fructose 6-phosphate (R00771, EC 5.3.1.9). Catalysed by glucose-6-phosphate isomerase: BBCT_0215.
  D-Glucose 1-phosphate + ADP-glucose => alpha-Maltose 1-phosphate. ADP-glucose + D-Glucose 1-phosphate <=> ADP + alpha-Maltose 1-phosphate (R11530, EC 2.4.1.342). Catalysed by alpha-maltose-1-phosphate synthase: BBCT_0799.
  alpha-Maltose 1-phosphate => Amylose. alpha-Maltose 1-phosphate + Amylose(n) <=> Orthophosphate + Amylose(n+2) (R09994, EC 2.4.99.16). Catalysed by starch synthase (maltosyl-transferring): BBCT_1502.
  Cellobiose => D-Glucose. Cellobiose + H2O <=> 2 D-Glucose (R00306, EC 3.2.1.21). Catalysed by beta-glucosidase: BBCT_1628, BBCT_1672, BBCT_1687, BBCT_1293, BBCT_1296, BBCT_1627.
  Cellodextrin => Cellobiose + D-Glucose. Cellodextrin + (n-2) H2O <=> (n-2) D-Glucose + Cellobiose (R02887, EC 3.2.1.21). Catalysed by beta-glucosidase: BBCT_1628, BBCT_1672, BBCT_1687, BBCT_1293, BBCT_1296, BBCT_1627.
  Maltose => D-Glucose. Maltose + H2O <=> 2 D-Glucose (R00028, EC 3.2.1.20). Catalysed by alpha-glucosidase: BBCT_1617.
  Maltose => D-Glucose + Amylose. Amylose + n D-Glucose <=> n Maltose (R05196, EC 2.4.1.25). Catalysed by 4-alpha-glucanotransferase: BBCT_1618, BBCT_0297.
  Dextrin => D-Glucose. Dextrin + H2O <=> D-Glucose + Dextrin (R01791, EC 3.2.1.10). Catalysed by oligo-1,6-glucosidase: BBCT_1576, BBCT_1638.
  Sucrose => D-Glucose + D-Fructose. Sucrose + H2O <=> D-Fructose + D-Glucose (R00801, EC 3.2.1.10, 3.2.1.20, 3.2.1.26). Catalysed by oligo-1,6-glucosidase: BBCT_1576, BBCT_1638; alpha-glucosidase: BBCT_1617; beta-fructofuranosidase: BBCT_1614, BBCT_1251.
  D-Fructose => D-Fructose 6-phosphate. ATP + D-Fructose <=> ADP + D-Fructose 6-phosphate (R00760, EC 2.7.1.4). Catalysed by fructokinase: BBCT_1203.
  Sucrose <=> D-Fructose + D-Glucose 1-phosphate. Sucrose + Orthophosphate <=> D-Fructose + D-Glucose 1-phosphate (R00803, EC 2.4.1.7). Catalysed by sucrose phosphorylase: BBCT_0059.
  Sucrose 6-phosphate => D-Fructose + D-Glucose 6-phosphate. Sucrose 6-phosphate + H2O <=> D-Fructose + D-Glucose 6-phosphate (R03921, EC 3.2.1.26). Catalysed by beta-fructofuranosidase: BBCT_1614, BBCT_1251.
  Sucrose => D-Fructose + Amylose. Sucrose + Amylose <=> D-Fructose + Amylose (R01823, EC 2.4.1.4). Catalysed by amylosucrase: BBCT_0241.
  Isomaltose => D-Glucose. Isomaltose + H2O <=> alpha-D-Glucose + D-Glucose (R01718, EC 3.2.1.10). Catalysed by oligo-1,6-glucosidase: BBCT_1576, BBCT_1638.
  1,3-beta-D-Glucan => D-Glucose. 1,3-beta-D-Glucan + H2O <=> D-Glucose + 1,3-beta-D-Glucan (R00308, EC 3.2.1.58). Catalysed by glucan 1,3-beta-glucosidase: BBCT_1301, BBCT_1303.
  beta-D-Glucoside => D-Glucose. beta-D-Glucoside + H2O <=> D-Glucose + ROH (R03527, EC 3.2.1.21). Catalysed by beta-glucosidase: BBCT_1628, BBCT_1672, BBCT_1687, BBCT_1293, BBCT_1296, BBCT_1627.

Compounds on the reference map, across all species
UDP-glucose; D-Glucose; D-Fructose 6-phosphate; Sucrose; D-Glucose 6-phosphate; D-Fructose; D-Glucose 1-phosphate; Cellobiose; Maltose; Isomaltose; Starch; Dextran; GDP-glucose; ADP-glucose; CDP-glucose; beta-D-Glucose 1-phosphate; alpha,alpha'-Trehalose 6-phosphate; Amylose; Dextrin; Cellulose; beta-D-Glucoside; 1,3-beta-D-Glucan; Cyclomaltodextrin; alpha,alpha-Trehalose; alpha-D-Glucose 1,6-bisphosphate; Levanbiose; Cellodextrin; Maltodextrin; Sucrose 6'-phosphate; Maltose 6'-phosphate; (2,1-beta-D-Fructosyl)n; 6-Phospho-beta-D-glucosyl-(1,4)-D-glucose; 3-Ketosucrose; Levan; 1-alpha-D-[(1->4)-alpha-D-Glucosyl](n-1)-alpha-D-glucopyranoside; Sucrose 6-phosphate; alpha-Maltose 1-phosphate

Related pathways
  Glycolysis / Gluconeogenesis; Amino sugar and nucleotide sugar metabolism
